Glyoxylate and dicarboxylate metabolism in Blautia nov ERR2221170
Subsystem of AGORA2 Blautia nov ERR2221170, a genome-scale metabolic model of Blautia nov ERR2221170, version 2.01. It holds 6 reactions and 8 genes.

1. Formate Dehydrogenase, EC 1.2.1.2
   Formate + Nicotinamide adenine dinucleotide → Carbon dioxide + Nicotinamide adenine dinucleotide - reduced  (cytosol)
   Genes: ERR2221170.contigs.RAST.CDS.1687

2. Glyoxylate Oxidase
   glyoxylate + Water + Nicotinamide adenine dinucleotide → 2 proton + Nicotinamide adenine dinucleotide - reduced + oxalate(2-)  (cytosol)
   Genes: ERR2221170.contigs.RAST.CDS.1419

3. Phosphoglycolate Phosphatase, EC 3.1.3.18
   2-phosphonatoglycolate(3-) + Water → glycolate + hydrogenphosphate  (cytosol)
   Genes: ERR2221170.contigs.RAST.CDS.896 or ERR2221170.contigs.RAST.CDS.2268

4. L(+)-tartrate dehydratase, EC 4.2.1.32
   L-tartrate → Water + Oxaloacetate  (cytosol)
   Genes: ERR2221170.contigs.RAST.CDS.1443 or ERR2221170.contigs.RAST.CDS.1444

5. tartronate semialdehyde reductase irreversible
   2-Hydroxy-3-oxopropanoate + proton + Nicotinamide adenine dinucleotide - reduced → D-glycerate + Nicotinamide adenine dinucleotide  (cytosol)
   Genes: ERR2221170.contigs.RAST.CDS.3738 or ERR2221170.contigs.RAST.CDS.3730

6. tartronate semialdehyde reductase, NADP, EC 1.1.1.60
   2-Hydroxy-3-oxopropanoate + proton + Nicotinamide adenine dinucleotide phosphate - reduced ⇌ D-glycerate + Nicotinamide adenine dinucleotide phosphate  (cytosol)
   Genes: ERR2221170.contigs.RAST.CDS.3738 or ERR2221170.contigs.RAST.CDS.3730

Genes: ERR2221170.contigs.RAST.CDS.1687, ERR2221170.contigs.RAST.CDS.1419, ERR2221170.contigs.RAST.CDS.896, ERR2221170.contigs.RAST.CDS.2268, ERR2221170.contigs.RAST.CDS.1443, ERR2221170.contigs.RAST.CDS.1444, ERR2221170.contigs.RAST.CDS.3738, ERR2221170.contigs.RAST.CDS.3730